Glutamate metabolism in Streptomyces coelicolor A3(2)
Subsystem of sci_secondary_model (kaist-sbml/gem), a genome-scale metabolic model of Streptomyces coelicolor A3(2). It holds 5 reactions and 9 genes.
The model file names no subsystems; reactions are grouped by the subsystem or pathway that their identifiers have in BiGG, VMH, KEGG or MetaCyc, so a group may be only a fragment of its pathway.

- L-Glutamate + H+ → 4-Aminobutanoate + CO2 in the cytoplasm. Glutamate Decarboxylase (EC 4.1.1.15), encoded by B446_RS20720.
- L-Glutamate + H2O + NAD+ → 2-Oxoglutarate + H+ + NADH + Ammonium in the cytoplasm. glutamate dehydrogenase (NAD, irreversible) (EC 1.4.1.2, 1.4.1.3, 1.4.1.4), encoded by B446_RS15565.
- 2-Oxoglutarate + L-Glutamine + H+ + NADH → 2 L-Glutamate + NAD+ in the cytoplasm. glutamate synthase (NADH2) (EC 1.4.1.14), encoded by (B446_RS10570 or B446_RS10260) or ((B446_RS10570 or B446_RS10260) and B446_RS10575).
- ATP + L-Glutamate + Ammonium → ADP + L-Glutamine + H+ + Phosphate in the cytoplasm. glutamine synthetase (EC 6.3.1.2), encoded by (B446_RS11730 or B446_RS11470) or B446_RS11555.
- L-Glutamine + H2O → L-Glutamate + Ammonium in the cytoplasm. glutaminase (EC 1.4.1.13, 1.4.7.1, 3.5.1.2), encoded by B446_RS05040.

Genes: B446_RS20720, B446_RS15565, B446_RS05040, B446_RS11730, B446_RS11470, B446_RS11555, B446_RS10570, B446_RS10260, B446_RS10575